Pathway: Biosynthesis of nucleotide sugars - Burkholderia sp. HB1
KEGG pathway buq01250
Organism: Burkholderia sp. HB1 (Prokaryotes > Bacteria > Betaproteobacteria > Burkholderia)
Derived from the reference map by orthology, which does not show that the pathway is active here.
Class: Pathway map

UDP-MurNAc biosynthesis, Fru-6P => UDP-MurNAc (module M00995, complete in this genome):
Step 1: D-Fructose 6-phosphate => D-Glucosamine 6-phosphate. L-Glutamine + D-Fructose 6-phosphate <=> L-Glutamate + D-Glucosamine 6-phosphate (R00768, EC 2.6.1.16). Catalysed by glutamine---fructose-6-phosphate transaminase (isomerizing): AC233_01655, AC233_16965, AC233_21115.
Step 2: D-Glucosamine 6-phosphate => alpha-D-Glucosamine 1-phosphate. alpha-D-Glucosamine 1-phosphate <=> D-Glucosamine 6-phosphate (R02060, EC 5.4.2.10). Catalysed by phosphoglucosamine mutase: glmM (AC233_12805).
Step 3: alpha-D-Glucosamine 1-phosphate => N-Acetyl-alpha-D-glucosamine 1-phosphate. Acetyl-CoA + alpha-D-Glucosamine 1-phosphate <=> CoA + N-Acetyl-alpha-D-glucosamine 1-phosphate (R05332, EC 2.3.1.157). Catalysed by bifunctional UDP-N-acetylglucosamine pyrophosphorylase / glucosamine-1-phosphate N-acetyltransferase: glmU (AC233_16970).
Step 4: N-Acetyl-alpha-D-glucosamine 1-phosphate => UDP-N-acetyl-alpha-D-glucosamine. UTP + N-Acetyl-alpha-D-glucosamine 1-phosphate <=> Diphosphate + UDP-N-acetyl-alpha-D-glucosamine (R00416, EC 2.7.7.23). Catalysed by bifunctional UDP-N-acetylglucosamine pyrophosphorylase / glucosamine-1-phosphate N-acetyltransferase: glmU.
Step 5: UDP-N-acetyl-alpha-D-glucosamine => UDP-N-acetyl-3-(1-carboxyvinyl)-D-glucosamine. Phosphoenolpyruvate + UDP-N-acetyl-alpha-D-glucosamine <=> UDP-N-acetyl-3-(1-carboxyvinyl)-D-glucosamine + Orthophosphate (R00660, EC 2.5.1.7). Catalysed by UDP-N-acetylglucosamine 1-carboxyvinyltransferase: AC233_16270.
Step 6: UDP-N-acetyl-3-(1-carboxyvinyl)-D-glucosamine => UDP-N-acetylmuramate. UDP-N-acetylmuramate + NAD+ <=> UDP-N-acetyl-3-(1-carboxyvinyl)-D-glucosamine + NADH + H+ (R03191, EC 1.3.1.98). Catalysed by UDP-N-acetylmuramate dehydrogenase: AC233_14530. Alternatively: UDP-N-acetylmuramate + NADP+ <=> UDP-N-acetyl-3-(1-carboxyvinyl)-D-glucosamine + NADPH + H+ (R03192, EC 1.3.1.98). Catalysed by UDP-N-acetylmuramate dehydrogenase: AC233_14530.

CMP-KDO biosynthesis, ribulose-5P => CMP-KDO (module M00063, complete in this genome):
Step 1: D-Ribulose 5-phosphate => D-Arabinose 5-phosphate. D-Arabinose 5-phosphate <=> D-Ribulose 5-phosphate (R01530, EC 5.3.1.13). Catalysed by arabinose-5-phosphate isomerase: AC233_01820.
Step 2: D-Arabinose 5-phosphate => 3-Deoxy-D-manno-octulosonate 8-phosphate. 3-Deoxy-D-manno-octulosonate 8-phosphate + Orthophosphate <=> Phosphoenolpyruvate + D-Arabinose 5-phosphate + H2O (R03254, EC 2.5.1.55). Catalysed by 2-dehydro-3-deoxyphosphooctonate aldolase (KDO 8-P synthase): AC233_11640.
Step 3: 3-Deoxy-D-manno-octulosonate 8-phosphate => 3-Deoxy-D-manno-octulosonate. 3-Deoxy-D-manno-octulosonate 8-phosphate + H2O <=> 3-Deoxy-D-manno-octulosonate + Orthophosphate (R03350, EC 3.1.3.45). Catalysed by 3-deoxy-D-manno-octulosonate 8-phosphate phosphatase (KDO 8-P phosphatase): AC233_01815.
Step 4: 3-Deoxy-D-manno-octulosonate => CMP-3-deoxy-D-manno-octulosonate. CTP + 3-Deoxy-D-manno-octulosonate <=> Diphosphate + CMP-3-deoxy-D-manno-octulosonate (R03351, EC 2.7.7.38). Catalysed by 3-deoxy-manno-octulosonate cytidylyltransferase (CMP-KDO synthetase): AC233_14485.

UDP-Glc biosynthesis, Glc => UDP-Glc (module M00549, complete in this genome):
Step 1: alpha-D-Glucose => alpha-D-Glucose 6-phosphate. ATP + alpha-D-Glucose <=> ADP + alpha-D-Glucose 6-phosphate (R01786, EC 2.7.1.2). Catalysed by glucokinase: AC233_03860. Alternatively: Polyphosphate + alpha-D-Glucose <=> Polyphosphate + alpha-D-Glucose 6-phosphate (R02189, EC 2.7.1.63). Catalysed by polyphosphate glucokinase: AC233_26520.
Step 2: alpha-D-Glucose 6-phosphate => D-Glucose 1-phosphate. D-Glucose 1-phosphate <=> alpha-D-Glucose 6-phosphate (R00959, EC 5.4.2.2). Catalysed by phosphomannomutase / phosphoglucomutase: AC233_03445.
Step 3: D-Glucose 1-phosphate => UDP-glucose. UTP + D-Glucose 1-phosphate <=> Diphosphate + UDP-glucose (R00289, EC 2.7.7.9). Catalysed by UTP--glucose-1-phosphate uridylyltransferase: AC233_08225, AC233_12545.

dTDP-L-Rha biosynthesis, Glc-1P => dTDP-L-Rha (module M00793, complete in this genome):
Step 1: D-Glucose 1-phosphate => dTDP-glucose. dTTP + D-Glucose 1-phosphate <=> Diphosphate + dTDP-glucose (R02328, EC 2.7.7.24). Catalysed by glucose-1-phosphate thymidylyltransferase: AC233_03235.
Step 2: dTDP-glucose => dTDP-4-oxo-6-deoxy-D-glucose. dTDP-glucose <=> dTDP-4-oxo-6-deoxy-D-glucose + H2O (R06513, EC 4.2.1.46). Catalysed by dTDP-glucose 4,6-dehydratase: AC233_03230.
Step 3: dTDP-4-oxo-6-deoxy-D-glucose <=> dTDP-4-dehydro-beta-L-rhamnose (R06514, EC 5.1.3.13). Catalysed by dTDP-4-dehydrorhamnose 3,5-epimerase: AC233_03240, AC233_05910.
Step 4: dTDP-4-dehydro-beta-L-rhamnose => dTDP-L-rhamnose. dTDP-L-rhamnose + NADP+ <=> dTDP-4-dehydro-beta-L-rhamnose + NADPH + H+ (R02777, EC 1.1.1.133). Catalysed by dTDP-4-dehydrorhamnose reductase: AC233_03245, AC233_05620.

UDP-MurNAc biosynthesis, anhMurNAc => UDP-MurNAc (module M00996, complete in this genome):
Step 1: 1,6-Anhydro-N-acetyl-beta-muramate => N-Acetylmuramic acid 6-phosphate. ATP + 1,6-Anhydro-N-acetyl-beta-muramate + H2O <=> ADP + N-Acetylmuramic acid 6-phosphate (R12755, EC 2.7.1.170). Catalysed by anhydro-N-acetylmuramic acid kinase: AC233_15225.
Step 2: N-Acetylmuramic acid 6-phosphate => N-Acetylmuramate. N-Acetylmuramic acid 6-phosphate + H2O <=> N-Acetylmuramate + Orthophosphate (R11785, EC 3.1.3.105). Catalysed by N-acetyl-D-muramate 6-phosphate phosphatase: AC233_13550.
Step 3: N-Acetylmuramate => N-Acetylmuramic acid alpha-1-phosphate. N-Acetylmuramate + ATP <=> N-Acetylmuramic acid alpha-1-phosphate + ADP (R11024, EC 2.7.1.221). Catalysed by N-acetylmuramate 1-kinase: AC233_02170.
Step 4: N-Acetylmuramic acid alpha-1-phosphate => UDP-N-acetylmuramate. N-Acetylmuramic acid alpha-1-phosphate + UTP <=> UDP-N-acetylmuramate + Diphosphate (R11025, EC 2.7.7.99). Catalysed by N-acetyl-alpha-D-muramate 1-phosphate uridylyltransferase: AC233_02165.

GDP-Man biosynthesis, Fru-6P => GDP-Man (module M01000, complete in this genome):
Step 1: D-Fructose 6-phosphate <=> D-Mannose 6-phosphate. D-Mannose 6-phosphate <=> D-Fructose 6-phosphate (R00772, EC 5.3.1.8). Catalysed by mannose-1-phosphate guanylyltransferase / mannose-6-phosphate isomerase: cpsB (AC233_02895), AC233_03295, cpsB (AC233_08135), cpsB (AC233_22735).
Step 2: D-Mannose 6-phosphate <=> D-Mannose 1-phosphate (R01818, EC 5.4.2.8). Catalysed by phosphomannomutase / phosphoglucomutase: AC233_03445.
Step 3: D-Mannose 1-phosphate => GDP-mannose. GTP + D-Mannose 1-phosphate <=> Diphosphate + GDP-mannose (R00885, EC 2.7.7.13). Catalysed by mannose-1-phosphate guanylyltransferase / mannose-6-phosphate isomerase: cpsB, AC233_03295.

GDP-6-deoxy-Tal biosynthesis, GDP-Man => GDP-6-deoxy-Tal (module M01019, complete in this genome):
Step 1: GDP-mannose => GDP-4-dehydro-6-deoxy-D-mannose. GDP-mannose <=> GDP-4-dehydro-6-deoxy-D-mannose + H2O (R00888, EC 4.2.1.47). Catalysed by GDPmannose 4,6-dehydratase: AC233_02915, AC233_08190.
Step 2: GDP-4-dehydro-6-deoxy-D-mannose => GDP-6-deoxy-D-talose. GDP-6-deoxy-D-talose + NAD+ <=> GDP-4-dehydro-6-deoxy-D-mannose + NADH + H+ (R03396, EC 1.1.1.135). Catalysed by GDP-6-deoxy-D-talose 4-dehydrogenase: AC233_03225. Alternatively: GDP-6-deoxy-D-talose + NADP+ <=> GDP-4-dehydro-6-deoxy-D-mannose + NADPH + H+ (R03398, EC 1.1.1.135). Catalysed by GDP-6-deoxy-D-talose 4-dehydrogenase: AC233_03225.

ADP-LDmanHep biosynthesis, sedoheptulose-7P => ADP-LDmanHep (module M00064, partly present):
Step 1: Sedoheptulose 7-phosphate <=> D-glycero-beta-D-manno-Heptose 7-phosphate (R05645, EC 5.3.1.28). Catalysed by D-sedoheptulose 7-phosphate isomerase: AC233_00910.
Step 2: D-glycero-beta-D-manno-Heptose 7-phosphate => D-glycero-beta-D-manno-Heptose 1,7-bisphosphate. Reaction R05646. No gene is listed for this step.
Step 3: D-glycero-beta-D-manno-Heptose 1,7-bisphosphate => D-glycero-beta-D-manno-Heptose 1-phosphate. D-glycero-beta-D-manno-Heptose 1,7-bisphosphate + H2O <=> D-glycero-beta-D-manno-Heptose 1-phosphate + Orthophosphate (R05647, EC 3.1.3.82). Catalysed by D-glycero-D-manno-heptose 1,7-bisphosphate phosphatase: AC233_02220, AC233_23265.
Step 4: D-glycero-beta-D-manno-Heptose 1-phosphate => ADP-D-glycero-beta-D-manno-heptose. ATP + D-glycero-beta-D-manno-Heptose 1-phosphate <=> Diphosphate + ADP-D-glycero-beta-D-manno-heptose (R05644, EC 2.7.7.70). Catalysed by D-glycero-beta-D-manno-heptose 1-phosphate adenylyltransferase: AC233_01285.
Step 5: ADP-D-glycero-beta-D-manno-heptose <=> ADP-L-glycero-beta-D-manno-heptose (R05176, EC 5.1.3.20). Catalysed by ADP-L-glycero-D-manno-heptose 6-epimerase: AC233_13465.

GDP-DDmanHep biosynthesis, sedoheptulose-7P => GDP-DDmanHep (module M01028, partly present):
Step 1: Sedoheptulose 7-phosphate <=> D-glycero-alpha-D-manno-Heptose 7-phosphate (R09769, EC 5.3.1.28). Catalysed by D-sedoheptulose 7-phosphate isomerase: AC233_00910.
Step 2: D-glycero-alpha-D-manno-Heptose 7-phosphate => D-glycero-alpha-D-manno-Heptose 1,7-bisphosphate. Reaction R09770. No gene is listed for this step.
Step 3: D-glycero-alpha-D-manno-Heptose 1,7-bisphosphate => D-glycero-alpha-D-manno-Heptose 1-phosphate. D-glycero-alpha-D-manno-Heptose 1,7-bisphosphate + H2O <=> D-glycero-alpha-D-manno-Heptose 1-phosphate + Orthophosphate (R09771, EC 3.1.3.83). Catalysed by D-glycero-D-manno-heptose 1,7-bisphosphate phosphatase: AC233_02220, AC233_23265.
Step 4: D-glycero-alpha-D-manno-Heptose 1-phosphate => GDP-D-glycero-alpha-D-manno-heptose. Reaction R09772. No gene is listed for this step.

UDP-Xyl/L-Ara biosynthesis, UDP-Glc => UDP-Xyl => UDP-L-Ala (module M00997, partly present):
Step 1: UDP-glucose => UDP-glucuronate. UDP-glucose + H2O + 2 NAD+ <=> UDP-glucuronate + 2 NADH + 2 H+ (R00286, EC 1.1.1.22). Catalysed by UDPglucose 6-dehydrogenase: AC233_08145, AC233_13475.
Step 2: UDP-glucuronate => UDP-D-xylose. UDP-glucuronate <=> UDP-D-xylose + CO2 (R01384, EC 4.1.1.35). Catalysed by UDP-glucuronate decarboxylase: AC233_23295.
Step 3: UDP-D-xylose <=> UDP-L-arabinose. Reaction R01473. No gene is listed for this step.

Further reactions:
- CDP-4-dehydro-6-deoxy-D-glucose => CDP-4-dehydro-3,6-dideoxy-D-glucose. CDP-4-dehydro-3,6-dideoxy-D-glucose + NAD+ + H2O <=> CDP-4-dehydro-6-deoxy-D-glucose + NADH + H+ (R03391, EC 1.17.1.1). Catalysed by CDP-4-dehydro-6-deoxyglucose reductase, E3: AC233_14160.
- CDP-4-dehydro-6-deoxy-D-glucose => CDP-4-dehydro-3,6-dideoxy-D-glucose. CDP-4-dehydro-3,6-dideoxy-D-glucose + NADP+ + H2O <=> CDP-4-dehydro-6-deoxy-D-glucose + NADPH + H+ (R03392, EC 1.17.1.1). Catalysed by CDP-4-dehydro-6-deoxyglucose reductase, E3: AC233_14160.
- GDP-4-dehydro-6-deoxy-D-mannose => GDP-L-fucose. GDP-L-fucose + NADP+ <=> GDP-4-dehydro-6-deoxy-D-mannose + NADPH + H+ (R05692, EC 1.1.1.271). Catalysed by GDP-L-fucose synthase: AC233_02920.
- UDP-N-acetyl-alpha-D-glucosamine <=> UDP-N-acetyl-D-mannosamine (R00420, EC 5.1.3.14). Catalysed by UDP-N-acetylglucosamine 2-epimerase (non-hydrolysing): AC233_05930.
- UDP-glucose <=> UDP-alpha-D-galactose (R00291, EC 5.1.3.2). Catalysed by UDP-glucose 4-epimerase: AC233_03335, AC233_03425.
- D-Glucose 1-phosphate => ADP-glucose. ATP + D-Glucose 1-phosphate <=> Diphosphate + ADP-glucose (R00948, EC 2.7.7.27). Catalysed by glucose-1-phosphate adenylyltransferase: glgC (AC233_06075).
- alpha-D-Glucose 6-phosphate <=> D-Fructose 6-phosphate (R13199, EC 5.3.1.9). Catalysed by glucose-6-phosphate isomerase: AC233_07935.
- N-Acetyl-D-glucosamine => N-Acetyl-alpha-D-glucosamine 1-phosphate. N-Acetyl-D-glucosamine + ATP <=> N-Acetyl-alpha-D-glucosamine 1-phosphate + ADP (R08968, EC 2.7.1.162, 2.7.1.-). Catalysed by N-acetylmuramate 1-kinase: AC233_02170.
- D-Fructose => D-Fructose 6-phosphate. ATP + D-Fructose <=> ADP + D-Fructose 6-phosphate (R00760, EC 2.7.1.4). Catalysed by fructokinase: AC233_01005.

Modules complete in this genome:
- CMP-KDO biosynthesis, ribulose-5P => CMP-KDO (M00063)
- UDP-Glc biosynthesis, Glc => UDP-Glc (M00549)
- dTDP-L-Rha biosynthesis, Glc-1P => dTDP-L-Rha (M00793)
- UDP-GlcNAc biosynthesis, prokaryotes, Fru-6P => UDP-GlcNAc (M00909)
- UDP-MurNAc biosynthesis, Fru-6P => UDP-MurNAc (M00995)
- GDP-L-Fuc biosynthesis, GDP-Man => GDP-L-Fuc (M01016)
- UDP-MurNAc biosynthesis, anhMurNAc => UDP-MurNAc (M00996)
- GDP-Man biosynthesis, Fru-6P => GDP-Man (M01000)
- GDP-6-deoxy-Tal biosynthesis, GDP-Man => GDP-6-deoxy-Tal (M01019)
